1262793.0 (lanl/friendlyNets): Glycolysis / Gluconeogenesis
Organism: Clostridium sp. CAG:302
8 reactions and 6 genes.
The model file names no subsystems; reactions are grouped by the subsystem or pathway that their identifiers have in BiGG, VMH, KEGG or MetaCyc, so a group may be only a fragment of its pathway.

1. D-Glyceraldehyde-3-phosphate:NAD+ oxidoreductase(phosphorylating), EC 1.2.1.12, 1.2.1.59
   Glyceraldehyde3-phosphate + NAD + Phosphate ⇌ 1,3-Bisphospho-D-glycerate + NADH + H+  (cytosol)
   Genes: CDB91426.1

2. ATP:3-phospho-D-glycerate 1-phosphotransferase, EC 2.7.2.3
   3-Phosphoglycerate + ATP ⇌ ADP + 1,3-Bisphospho-D-glycerate  (cytosol)
   Genes: CDB91925.1

3. D-glyceraldehyde-3-phosphate aldose-ketose-isomerase, EC 5.3.1.1
   Glyceraldehyde3-phosphate ⇌ Glycerone-phosphate  (cytosol)
   Genes: CDB91923.1

4. 2-Phospho-D-glycerate 2,3-phosphomutase, EC 5.4.2.1, 5.4.2.11, 5.4.2.12
   2-Phospho-D-glycerate ⇌ 3-Phosphoglycerate  (cytosol)
   Genes: CDB91971.1

5. 2-phospho-D-glycerate hydro-lyase (phosphoenolpyruvate-forming), EC 4.2.1.11
   2-Phospho-D-glycerate ⇌ H2O + Phosphoenolpyruvate  (cytosol)
   Genes: CDB92709.1

6. Acetate:CoA ligase (AMP-forming), EC 6.2.1.1
   ATP + CoA + Acetate → PPi + AMP + Acetyl-CoA + H+  (cytosol)
   Genes: CDB91356.1

7. alpha-D-Glucose 1-phosphate 1,6-phosphomutase, EC 5.4.2.2, 5.4.2.5
   Glucose-1-phosphate → D-glucose-6-phosphate  (cytosol)

8. Acetaldehyde:NADP+ oxidoreductase, EC 1.2.1.3, 1.2.1.4, 1.2.1.5
   NADPH + Acetate + 2 H+ → H2O + NADP + Acetaldehyde  (cytosol)